A KEGG organism pathway
Organism: Klebsiella michiganensis RC10 (Prokaryotes > Bacteria > Enterobacteria > Klebsiella)
Genes are placed on KEGG's reference pathway by orthology. The organism may not use every step.

## Reaction sequence 1
1. alpha-D-Glucose => alpha-D-Glucose 6-phosphate. ATP + alpha-D-Glucose <=> ADP + alpha-D-Glucose 6-phosphate (R01786, EC 2.7.1.2). Catalysed by glucokinase: glk (VW41_16120).
2. alpha-D-Glucose 6-phosphate <=> D-Fructose 6-phosphate (R13199, EC 5.3.1.9). Catalysed by glucose-6-phosphate isomerase: pgi (VW41_00660); glucose-6-phosphate isomerase, archaeal: VW41_03220, VW41_03225.
3. D-Fructose 6-phosphate => D-Fructose 1,6-bisphosphate. ATP + D-Fructose 6-phosphate <=> ADP + D-Fructose 1,6-bisphosphate (R00756, EC 2.7.1.11). Catalysed by 6-phosphofructokinase 1: VW41_00350; 6-phosphofructokinase 2: VW41_08965.
4. D-Fructose 1,6-bisphosphate <=> Glycerone phosphate + D-Glyceraldehyde 3-phosphate (R01068, EC 4.1.2.13). Catalysed by fructose-bisphosphate aldolase, class II: VW41_20030; fructose-bisphosphate aldolase, class I: VW41_14865.
5. Glycerone phosphate <=> D-Glyceraldehyde 3-phosphate. D-Glyceraldehyde 3-phosphate <=> Glycerone phosphate (R01015, EC 5.3.1.1). Catalysed by triosephosphate isomerase (TIM): VW41_00385.
6. D-Glyceraldehyde 3-phosphate <=> 3-Phospho-D-glyceroyl phosphate. D-Glyceraldehyde 3-phosphate + Orthophosphate + NAD+ <=> 3-Phospho-D-glyceroyl phosphate + NADH + H+ (R01061, EC 1.2.1.12). Catalysed by glyceraldehyde 3-phosphate dehydrogenase (phosphorylating): VW41_12830, VW41_08750.
7. 3-Phospho-D-glyceroyl phosphate <=> 3-Phospho-D-glycerate. ATP + 3-Phospho-D-glycerate <=> ADP + 3-Phospho-D-glyceroyl phosphate (R01512, EC 2.7.2.3). Catalysed by phosphoglycerate kinase: VW41_20035.
8. 3-Phospho-D-glycerate <=> 2-Phospho-D-glycerate. 2-Phospho-D-glycerate <=> 3-Phospho-D-glycerate (R01518, EC 5.4.2.11, 5.4.2.12). Catalysed by 2,3-bisphosphoglycerate-dependent phosphoglycerate mutase: gpmA (VW41_06105); 2,3-bisphosphoglycerate-independent phosphoglycerate mutase: VW41_00290; 2,3-bisphosphoglycerate-dependent phosphoglycerate mutase: VW41_03055.
9. 2-Phospho-D-glycerate <=> Phosphoenolpyruvate. 2-Phospho-D-glycerate <=> Phosphoenolpyruvate + H2O (R00658, EC 4.2.1.11). Catalysed by enolase 1/2/3: VW41_12540, eno (VW41_19145).
10. Phosphoenolpyruvate => Pyruvate. ATP + Pyruvate <=> ADP + Phosphoenolpyruvate (R00200, EC 2.7.1.40). Catalysed by pyruvate kinase: VW41_09185, VW41_13255.

## Reaction sequence 2
1. Oxaloacetate => Phosphoenolpyruvate. ATP + Oxaloacetate <=> ADP + Phosphoenolpyruvate + CO2 (R00341, EC 4.1.1.49). Catalysed by phosphoenolpyruvate carboxykinase (ATP): VW41_22070.
2. Phosphoenolpyruvate <=> 2-Phospho-D-glycerate. Reaction R00658 (VW41_12540, eno), as in step 9 of reaction sequence 1.
3. 2-Phospho-D-glycerate <=> 3-Phospho-D-glycerate. Reaction R01518 (gpmA, VW41_00290, VW41_03055), as in step 8 of reaction sequence 1.
4. 3-Phospho-D-glycerate <=> 3-Phospho-D-glyceroyl phosphate. Reaction R01512 (VW41_20035), as in step 7 of reaction sequence 1.
5. 3-Phospho-D-glyceroyl phosphate <=> D-Glyceraldehyde 3-phosphate. Reaction R01061 (VW41_12830, VW41_08750), as in step 6 of reaction sequence 1.
6. D-Glyceraldehyde 3-phosphate <=> Glycerone phosphate. Reaction R01015 (VW41_00385), as in step 5 of reaction sequence 1.
7. Glycerone phosphate + D-Glyceraldehyde 3-phosphate <=> D-Fructose 1,6-bisphosphate. Reaction R01068 (VW41_20030, VW41_14865), as in step 4 of reaction sequence 1.
8. D-Fructose 1,6-bisphosphate => D-Fructose 6-phosphate. D-Fructose 1,6-bisphosphate + H2O <=> D-Fructose 6-phosphate + Orthophosphate (R00762, EC 3.1.3.11). Catalysed by fructose-1,6-bisphosphatase II: VW41_00405; fructose-1,6-bisphosphatase I: VW41_02295.

## Reaction sequence 3
1. Pyruvate + Thiamin diphosphate => 2-(alpha-Hydroxyethyl)thiamine diphosphate. Pyruvate + Thiamin diphosphate <=> 2-(alpha-Hydroxyethyl)thiamine diphosphate + CO2 (R00014, EC 1.2.4.1). Catalysed by pyruvate dehydrogenase E1 component: aceE (VW41_03610).
2. 2-(alpha-Hydroxyethyl)thiamine diphosphate + Enzyme N6-(lipoyl)lysine <=> [Dihydrolipoyllysine-residue acetyltransferase] S-acetyldihydrolipoyllysine + Thiamin diphosphate (R03270, EC 1.2.4.1). Catalysed by pyruvate dehydrogenase E1 component: aceE.
3. [Dihydrolipoyllysine-residue acetyltransferase] S-acetyldihydrolipoyllysine <=> Acetyl-CoA + Enzyme N6-(dihydrolipoyl)lysine. Acetyl-CoA + Enzyme N6-(dihydrolipoyl)lysine <=> CoA + [Dihydrolipoyllysine-residue acetyltransferase] S-acetyldihydrolipoyllysine (R02569, EC 2.3.1.12). Catalysed by pyruvate dehydrogenase E2 component (dihydrolipoyllysine-residue acetyltransferase): aceF (VW41_03615).
- Alternative to steps 1-3: Pyruvate => Acetyl-CoA. Pyruvate + CoA + NAD+ <=> Acetyl-CoA + CO2 + NADH + H+ (R00209, EC 1.2.1.104). Catalysed by pyruvate dehydrogenase E1 component: aceE; dihydrolipoyl dehydrogenase: VW41_03620; pyruvate dehydrogenase E2 component (dihydrolipoyllysine-residue acetyltransferase): aceF.
4. Enzyme N6-(dihydrolipoyl)lysine <=> Enzyme N6-(lipoyl)lysine. Enzyme N6-(dihydrolipoyl)lysine + NAD+ <=> Enzyme N6-(lipoyl)lysine + NADH + H+ (R07618, EC 1.8.1.4). Catalysed by dihydrolipoyl dehydrogenase: VW41_03620.

## Further reactions
- alpha-D-Glucose <=> beta-D-Glucose (R01602, EC 5.1.3.3). Catalysed by aldose 1-epimerase: galM (VW41_06110), VW41_17245.
- beta-D-Glucose => beta-D-Glucose 6-phosphate. ATP + beta-D-Glucose <=> ADP + beta-D-Glucose 6-phosphate (R01600, EC 2.7.1.2). Catalysed by glucokinase: glk.
- alpha-D-Glucose 6-phosphate <=> beta-D-Glucose 6-phosphate (R02739, EC 5.1.3.15, 5.3.1.9). Catalysed by glucose-6-phosphate 1-epimerase: VW41_08745; glucose-6-phosphate isomerase: pgi; glucose-6-phosphate isomerase, archaeal: VW41_03220, VW41_03225.
- alpha-D-Glucose 6-phosphate <=> beta-D-Fructose 6-phosphate (R02740, EC 5.3.1.9). Catalysed by glucose-6-phosphate isomerase: pgi; glucose-6-phosphate isomerase, archaeal: VW41_03220, VW41_03225.
- Pyruvate <=> Phosphoenolpyruvate. ATP + Pyruvate + H2O <=> AMP + Phosphoenolpyruvate + Orthophosphate (R00199, EC 2.7.9.2). Catalysed by pyruvate, water dikinase: VW41_09105.
- Acetate => Acetyl-CoA. ATP + Acetate + CoA <=> AMP + Diphosphate + Acetyl-CoA (R00235, EC 6.2.1.1). Catalysed by acetyl-CoA synthetase: VW41_00940.
- Acetaldehyde <=> Acetate. Acetaldehyde + NAD+ + H2O <=> Acetate + NADH + H+ (R00710, EC 1.2.1.3). Catalysed by aldehyde dehydrogenase (NAD+): VW41_10500, VW41_06375.
- Acetaldehyde <=> Acetate. Acetaldehyde + NADP+ + H2O <=> Acetate + NADPH + H+ (R00711, EC 1.2.1.-). Catalysed by aldehyde dehydrogenase: VW41_22630.
- Ethanol <=> Acetaldehyde. Ethanol + NADP+ <=> Acetaldehyde + NADPH + H+ (R00746, EC 1.1.1.2). Catalysed by alcohol/geraniol dehydrogenase (NADP+): VW41_20790.
- Ethanol <=> Acetaldehyde. Ethanol + NAD+ <=> Acetaldehyde + NADH + H+ (R00754, EC 1.1.1.1). Catalysed by alcohol dehydrogenase: VW41_22435; S-(hydroxymethyl)glutathione dehydrogenase / alcohol dehydrogenase: VW41_01710, VW41_10405; acetaldehyde dehydrogenase / alcohol dehydrogenase: VW41_12445.
- D-Glucose 1-phosphate => alpha-D-Glucose. D-Glucose 1-phosphate + H2O <=> alpha-D-Glucose + Orthophosphate (R00947, EC 3.1.3.10). Catalysed by glucose-1-phosphatase: VW41_07645; glucose-1-phosphatase: VW41_00085.
- D-Glucose 1-phosphate <=> alpha-D-Glucose 6-phosphate (R00959, EC 5.4.2.2). Catalysed by phosphoglucomutase: VW41_05900.
- D-Glucose => alpha-D-Glucose 6-phosphate. Protein N(pi)-phospho-L-histidine + D-Glucose <=> Protein histidine + alpha-D-Glucose 6-phosphate (R02738, EC 2.7.1.199). Catalysed by sugar PTS system EIIA component: VW41_16260; glucose PTS system EIICB or EIICBA component: VW41_08205; maltose/glucose PTS system EIICB component: VW41_09510, VW41_19135; glucose PTS system EIICBA or EIICB component: VW41_05360.
- Salicin => Salicin 6-phosphate. Protein N(pi)-phospho-L-histidine + Salicin <=> Protein histidine + Salicin 6-phosphate (R04394, EC 2.7.1.-). Catalysed by beta-glucoside (arbutin/salicin/cellobiose) PTS system EIICB component: VW41_14950; sugar PTS system EIIA component: VW41_16260.
- Salicin 6-phosphate => beta-D-Glucose 6-phosphate. Salicin 6-phosphate + H2O <=> Salicyl alcohol + beta-D-Glucose 6-phosphate (R05134, EC 3.2.1.86). Catalysed by 6-phospho-beta-glucosidase: VW41_09675, VW41_07745; 6-phospho-beta-glucosidase: VW41_19895, VW41_09235, VW41_14945, VW41_06315, VW41_02650.
- Arbutin => Arbutin 6-phosphate. Protein N(pi)-phospho-L-histidine + Arbutin <=> Protein histidine + Arbutin 6-phosphate (R05132, EC 2.7.1.-). Catalysed by beta-glucoside (arbutin/salicin/cellobiose) PTS system EIICB component: VW41_14950; sugar PTS system EIIA component: VW41_16260.
- Arbutin 6-phosphate => beta-D-Glucose 6-phosphate. Arbutin 6-phosphate + H2O <=> Hydroquinone + beta-D-Glucose 6-phosphate (R05133, EC 3.2.1.86). Catalysed by 6-phospho-beta-glucosidase: VW41_09675, VW41_07745; 6-phospho-beta-glucosidase: VW41_19895, VW41_09235, VW41_14945, VW41_06315, VW41_02650.
- Ethanol => Acetaldehyde. Ethanol + Ubiquinone <=> Acetaldehyde + Ubiquinol (R09479, EC 1.1.5.5). Catalysed by alcohol dehydrogenase (quinone), cytochrome c subunit: VW41_06530.

Name of this pathway: Glycolysis / Gluconeogenesis - Klebsiella michiganensis RC10
KEGG pathway kmi00010
Class: Metabolism > Carbohydrate metabolism

Glycolysis is the process of converting glucose into pyruvate and generating small amounts of ATP (energy) and NADH (reducing power). It is a central pathway that produces important precursor metabolites: six-carbon compounds of glucose-6P and fructose-6P and three-carbon compounds of glycerone-P, glyceraldehyde-3P, glycerate-3P, phosphoenolpyruvate, and pyruvate. Acetyl-CoA, another important precursor metabolite, is produced by oxidative decarboxylation of pyruvate. When the enzyme genes of this pathway are examined in completely sequenced genomes, the reaction steps of three-carbon compounds from glycerone-P to pyruvate form a conserved core module, which is found in almost all organisms and which sometimes contains operon structures in bacterial genomes. Gluconeogenesis is a synthesis pathway of glucose from noncarbohydrate precursors. It is essentially a reversal of glycolysis with minor variations of alternative paths.

## Modules complete in this genome
- Glycolysis, core module involving three-carbon compounds (M00002)
- Gluconeogenesis, oxaloacetate => fructose-6P (M00003)
- Glycolysis (Embden-Meyerhof pathway), glucose => pyruvate (M00001)
- Pyruvate oxidation, pyruvate => acetyl-CoA (M00307)
